De Novo Triacylglycerol Biosynthesis TG(22:0/a-13:0/i-21:0) (SMP0109927, PW110970)

Organism: Bos taurus
Category: Metabolic

Summary
A triglyceride (TG, triacylglycerol, TAG, or triacylglyceride) is an ester derived from glycerol and three fatty acids. Triglycerides are the main constituents of body fat in humans and other animals, as well as vegetable fat. They are also present in the blood to enable the bidirectional transference of adipose fat and blood glucose from the liver, and are a major component of human skin oils (Wikipedia). De novo biosynthesis of triglycerides is also known as the phosphatidic acid pathway, and it is mainly associated with the liver and adipose tissue. All membrane-localized enzymes are coloured dark green in the image. First, dihydroxyacetone phosphate (or glycerone phosphate) from glycolysis is used by the cytosolic enzyme glycerol-3-phosphate dehydrogenase [NAD(+)] to synthesize sn-glycerol 3-phosphate. Second, the mitochondrial outer membrane enzyme glycerol-3-phosphate acyltransferase esterifies an acyl-group to the sn-1 position of sn-glycerol 3-phosphate to form 1-acyl-sn-glycerol 3-phosphate (lysophosphatidic acid or LPA). The next three steps are localized to the endoplasmic reticulum membrane. The enzyme 1-acyl-sn-glycerol-3-phosphate acyltransferase converts LPA into phosphatidic acid (1,2-diacyl-sn-glycerol 3-phosphate) by esterifying an acyl-group to the sn-2 position of the glycerol backbone. Next, magnesium-dependent phosphatidate phosphatase catalyzes the conversion of phosphatidic acid into diacylglycerol. Last, the enzyme diacylglycerol O-acyltransferase synthesizes triacylglycerol from diacylglycerol and a fatty acyl-CoA.

Reactions
1. NADH + Dihydroxyacetone phosphate + Hydrogen Ion => NAD + Glycerol 3-phosphate; enzyme: Glycerol-3-phosphate dehydrogenase [NAD(+)], cytoplasmic (GPD1)
2. Docosanoyl-CoA + Glycerol 3-phosphate => Coenzyme A + LPA(22:0/0:0); enzyme: Dihydroxyacetone phosphate acyltransferase (GNPAT)
3. Transport: LPA(22:0/0:0) [Mitochondrial Outer Membrane] => LPA(22:0/0:0) [Endoplasmic Reticulum Membrane]
4. Anteisotridecanoyl-CoA + LPA(22:0/0:0) => Coenzyme A + PA(22:0/a-13:0); enzyme: 1-acyl-sn-glycerol-3-phosphate acyltransferase alpha (AGPAT1)
5. PA(22:0/a-13:0) + Water => Phosphate + DG(22:0/a-13:0/0:0); enzyme: Lipin 1 (LPIN1)
6. Isoheneicosanoyl-CoA + DG(22:0/a-13:0/0:0) => Coenzyme A + TG(22:0/a-13:0/i-21:0); enzyme: Diacylglycerol O-acyltransferase 1 (DGAT1)

Linked pathways
Glycolysis via Dihydroxyacetone phosphate

Proteins
Glycerol-3-phosphate dehydrogenase [NAD(+)], cytoplasmic (GPD1, Q5EA88); Dihydroxyacetone phosphate acyltransferase (GNPAT, A4IF87); Lipin 1 (LPIN1, E1BPE8); Diacylglycerol O-acyltransferase 1 (DGAT1, Q8MK44); 1-acyl-sn-glycerol-3-phosphate acyltransferase alpha (AGPAT1, Q95JH2)

Metabolites
Anteisotridecanoyl-CoA; Coenzyme A; DG(22:0/a-13:0/0:0); Dihydroxyacetone phosphate; Docosanoyl-CoA; Glycerol 3-phosphate; Hydrogen Ion; Isoheneicosanoyl-CoA; LPA(22:0/0:0); NAD; NADH; PA(22:0/a-13:0); Phosphate; TG(22:0/a-13:0/i-21:0); Water